Pyruvate metabolism in Saccharomyces cerevisiae S288C
Subsystem of Results_151012_ethanol_0.25_iMM904_NADcorrected_1127_FTHFLm_g_m_n_c (tlawrence3/Tasmanian-Devil), a genome-scale metabolic model of Saccharomyces cerevisiae S288C. It holds 16 reactions and 23 genes.
The model file names no subsystems; reactions are grouped by the subsystem or pathway that their identifiers have in BiGG, VMH, KEGG or MetaCyc, so a group may be only a fragment of its pathway.

1. Acetyl-CoA synthetase (R_ACS), EC 6.2.1.1
   Acetate + Coenzyme_A -> Acetyl_CoA  (cytosol)
   Genes: ACS2 [YLR153C]

2. L alanine transaminase  mitochondrial (R_ALATA_Lm), EC 2.6.1.2
   2_Oxoglutarate + L_Alanine <-> L_Glutamate + Pyruvate  (mitochondrion)
   Genes: ALT1 [YLR089C]

3. Alcohol dehydrogenase  reverse rxn  acetaldehyde   ethanol   mitochondrial (R_ALCD2irm), EC 1.1.1.1, 1.1.1.71
   Acetaldehyde -> Ethanol  (mitochondrion)
   Genes: ADH3 [YMR083W]

4. Aldehyde dehydrogenase  acetylaldehyde  NADP   mitochondrial (R_ALDD2ym), EC 1.2.1.-, 1.2.1.4, 1.2.1.5
   Acetaldehyde -> Acetate  (mitochondrion)
   Genes: ALD5 [YER073W] or ALD4 [YOR374W]

5. Acetyl CoA synthetase (R_ACSm), EC 6.2.1.1
   Acetate + Coenzyme_A -> Acetyl_CoA  (mitochondrion)
   Genes: ACS1 [YAL054C]

6. Acetyl CoA hydrolase  mitochondrial  irreversible (R_ACOAHim), EC 3.1.2.1
   Acetyl_CoA -> Acetate + Coenzyme_A  (mitochondrion)
   Genes: ACH1 [YBL015W]

7. Homocitrate synthase (R_HCITSm)
   Acetyl_CoA + 2_Oxoglutarate -> Coenzyme_A + 2 Hydroxybutane 1 2 4 tricarboxylate  (mitochondrion)

8. D lactate dehydrogenase  mitochondrial (R_D_LACDm)
   D_Lactate -> Pyruvate  (mitochondrion)
   Genes: (CYC1 [YJR048W] and DLD2 [YDL178W]) or (CYC7 [YEL039C] and DLD2 [YDL178W])

9. Glycine cleavage complex  lipoamide   mitochondrial (R_GCC2cm), EC 1.8.1, 1.8.1.4
   Dihydrolipoamide <-> Lipoamide  (mitochondrion)
   Genes: GCV1 [YDR019C] and GCV2 [YMR189W] and GCV3 [YAL044C] and LPD1 [YFL018C]

10. L Lactate dehydrogenase  cytosolicmitochondrial (R_L_LACD2cm)
   L_Lactate -> Pyruvate  (cytosol)
   Genes: (CYB2 [YML054C] and CYC7 [YEL039C]) or (CYB2 [YML054C] and CYC1 [YJR048W])

11. Pyruvate decarboxylase (R_PYRDC), EC 4.1.1.1
   Pyruvate -> Acetaldehyde + CO2  (cytosol)
   Genes: PDC6 [YGR087C] or PDC5 [YLR134W] or PDC1 [YLR044C]

12. Alcohol dehydrogenase  reverse rxn  acetaldehyde   ethanol (R_ALCD2ir), EC 1.1.1.1, 1.1.1.71
   Acetaldehyde -> Ethanol  (cytosol)
   Genes: ADH1 [YOL086C] or ADH4 [YGL256W] or ADH5 [YBR145W]

13. Alcohol dehydrogenase (ethanol) (R_ALCD2x), EC 1.1.1.1, 1.1.1.71
   Ethanol <-> Acetaldehyde  (cytosol)
   Genes: SFA1 [YDL168W]

14. Pyruvate decarboxylase  acetoin forming (R_PYRDC2)
   Acetaldehyde + Pyruvate -> R Acetoin + CO2  (cytosol)
   Genes: PDC1 [YLR044C] or PDC6 [YGR087C] or PDC5 [YLR134W]

15. Malic enzyme  NAD   mitochondrial (R_ME1m), EC 1.1.1.38, 1.1.1.39
   L_Malate -> CO2 + Pyruvate  (mitochondrion)
   Genes: MAE1 [YKL029C]

16. Malic enzyme  NADP   mitochondrial (R_ME2m), EC 1.1.1.40
   L_Malate -> CO2 + Pyruvate  (mitochondrion)
   Genes: MAE1 [YKL029C]